One subsystem of Burkholderia.gladioli_20_model (LanCong07/maize), a genome-scale metabolic model of Burkholderia gladioli: 4 reactions and 1 gene.
The model file names no subsystems; reactions are grouped by the subsystem or pathway that their identifiers have in BiGG, VMH, KEGG or MetaCyc, so a group may be only a fragment of its pathway.

reaction | equation | compartment | EC | gene rule | PMID
L oxoproline transport via ABC system | 5-Oxoproline [periplasm] + ATP [cytosol] + H2O [cytosol] -> 5-Oxoproline [cytosol] + ADP [cytosol] + H+ [cytosol] + Phosphate [cytosol] | several | - | - | -
L Alaninylglutamate  LalaLglu  transport via ABC system  periplasm | L-alanine-L-glutamate [periplasm] + ATP [cytosol] + H2O [cytosol] -> L-alanine-L-glutamate [cytosol] + ADP [cytosol] + H+ [cytosol] + Phosphate [cytosol] | several | - | bin2_fa_32 | -
L Glycinilglycine  Gly Gly  transport via ABC system  periplasm | ATP [cytosol] + Glycylglycine [periplasm] + H2O [cytosol] -> ADP [cytosol] + Glycylglycine [cytosol] + H+ [cytosol] + Phosphate [cytosol] | several | - | bin2_fa_32 | -
L leucylleucine  leuleu  transport via ABC system  periplasm | ATP [cytosol] + H2O [cytosol] + Leucylleucine [periplasm] -> ADP [cytosol] + H+ [cytosol] + Leucylleucine [cytosol] + Phosphate [cytosol] | several | - | bin2_fa_32 | -

Subsystem: Transport, ABC system